# Phospholipid Biosynthesis CL(19:0cycw7/16:1(9Z)/18:1(9Z)/19:0cycw7) (SMP0121714, PW123022)

Organism: Pseudomonas aeruginosa
Category: Metabolite Pathway / Metabolic
Propagated by homology from SMP0001403

## Summary
Phospholipids are membrane components in P. aeruginosa. All phospholipids contain sn-glycerol-3-phosphate esterified with fatty acids at the sn-1 and sn-2 positions. The reaction starts from a glycerone phosphate (dihydroxyacetone phosphate) produced in glycolysis. The glycerone phosphate is transformed into an sn-glycerol 3-phosphate (glycerol 3 phosphate) by NADPH-driven glycerol-3-phosphate dehydrogenase. sn-Glycerol 3-phosphate is transformed to a 1-acyl-sn-glycerol 3-phosphate (lysophosphatidic acid). This can be achieved by an sn-glycerol-3-phosphate acyltransferase that interacts either with a long-chain acyl-CoA or with an acyl-[acp]. The 1-acyl-sn-glycerol 3-phosphate is transformed into a 1,2-diacyl-sn-glycerol 3-phosphate (phosphatidic acid) through a 1-acylglycerol-3-phosphate O-acyltransferase. This compound is then converted into a CPD-diacylglycerol through a CTP phosphatidate cytididyltransferase. CPD-diacylglycerol can be transformed either into an L-1-phosphatidylserine or an L-1-phosphatidylglycerol-phosphate through a phosphatidylserine synthase or a phosphatidylglycerophosphate synthase, respectively. The L-1-phosphatidylserine transforms into L-1-phosphatidylethanolamine through a phosphatidylserine decarboxylase. On the other hand, L-1-phosphatidylglycerol-phosphate gets transformed into an L-1-phosphatidyl-glycerol through a phosphatidylglycerophosphatase. These 2 products combine to produce a cardiolipin and an ethanolamine. The L-1 phosphatidyl-glycerol can also interact with cardiolipin synthase resulting in a glycerol and a cardiolipin.

## Proteins
Cardiolipin synthase A (clsA, B7V5T6); acyl-[acp]; Phosphatidylserine decarboxylase proenzyme (psd, A6VD70); Glycerol-3-phosphate acyltransferase (plsB, B7V2U0)

## Metabolites
11,12-Methyleneoctadecanoyl-CoA; CDP-DG(18:1(9Z)/19:0cycw7); CDP-DG(19:0cycw7/16:1(9Z)); CL(19:0cycw7/16:1(9Z)/18:1(9Z)/19:0cycw7); Carbon dioxide; Coenzyme A; Cytidine monophosphate; Cytidine triphosphate; Dihydroxyacetone phosphate; Ethanolamine; Glycerol; Glycerol 3-phosphate; Hydrogen Ion; L-Serine; LPA(19:0cycw7/0:0); NADP; NADPH; PA(19:0cycw7/16:1(9Z)); PE(19:0cycw7/16:1(9Z)); PG(18:1(9Z)/19:0cycw7); PG(19:0cycw7/16:1(9Z)); PGP(18:1(9Z)/19:0cycw7); PS(19:0cycw7/16:1(9Z)); Palmitoleyl-CoA; Phosphate; Pyrophosphate; Water; a holo-[acyl-carrier protein]

## Steps
1. Dihydroxyacetone phosphate + Hydrogen Ion + NADPH => NADP + Glycerol 3-phosphate; catalysed by glycerol-3-phosphate dehydrogenase (aerobic); EC 1.1.1.94
2. acyl-[acp] + Glycerol 3-phosphate => a holo-[acyl-carrier protein] + LPA(19:0cycw7/0:0); catalysed by Glycerol-3-phosphate acyltransferase (plsB); EC 2.3.1.15
3. LPA(19:0cycw7/0:0) + Palmitoleyl-CoA => Coenzyme A + PA(19:0cycw7/16:1(9Z))
4. Cytidine triphosphate + Hydrogen Ion + PA(19:0cycw7/16:1(9Z)) => CDP-DG(19:0cycw7/16:1(9Z)) + Pyrophosphate
5. CDP-DG(19:0cycw7/16:1(9Z)) + L-Serine => Cytidine monophosphate + PS(19:0cycw7/16:1(9Z)) + Hydrogen Ion
6. PS(19:0cycw7/16:1(9Z)) + Hydrogen Ion => Carbon dioxide + PE(19:0cycw7/16:1(9Z)); catalysed by Phosphatidylserine decarboxylase proenzyme (psd)
7. LPA(19:0cycw7/0:0) + acyl-[acp] => a holo-[acyl-carrier protein] + PA(19:0cycw7/16:1(9Z)); EC 2.3.1.51
8. 11,12-Methyleneoctadecanoyl-CoA + Glycerol 3-phosphate => Coenzyme A + LPA(19:0cycw7/0:0); catalysed by Glycerol-3-phosphate acyltransferase (plsB)
9. CDP-DG(18:1(9Z)/19:0cycw7) + Glycerol 3-phosphate => Cytidine monophosphate + Hydrogen Ion + PGP(18:1(9Z)/19:0cycw7); EC 2.7.8.5
10. Water + PGP(18:1(9Z)/19:0cycw7) => PG(18:1(9Z)/19:0cycw7) + Phosphate; catalysed by phosphatidylglycerophosphatase
11. PG(18:1(9Z)/19:0cycw7) + PG(19:0cycw7/16:1(9Z)) => Glycerol + CL(19:0cycw7/16:1(9Z)/18:1(9Z)/19:0cycw7); catalysed by cardiolipin synthase (clsA); EC 2.7.8.-
12. PG(18:1(9Z)/19:0cycw7) + PE(19:0cycw7/16:1(9Z)) => Ethanolamine + CL(19:0cycw7/16:1(9Z)/18:1(9Z)/19:0cycw7)

## Linked pathways
Glycolysis and Pyruvate Dehydrogenase (SMP0000807) via Dihydroxyacetone phosphate

## References
PMID 17038190, PMID 28767643, PMID 8654980, PMID 10984043, PMID 19047519